Anaplerotic Reactions in Fusobacterium periodonticum 2 1 31
Subsystem of EMBL GEMs Fusobacterium periodonticum 2 1 31, a genome-scale metabolic model of Fusobacterium periodonticum 2 1 31. It holds 3 reactions and 3 genes.
The model file names no subsystems; reactions are grouped by the subsystem or pathway that their identifiers have in BiGG, VMH, KEGG or MetaCyc, so a group may be only a fragment of its pathway.

1. Malic enzyme (NAD) (ME1), EC 1.1.1.39
   L-Malate + NAD+ -> CO2 + NADH + Pyruvate  (cytosol)
   Genes: WP_008793163.1

2. Inorganic diphosphatase (PPA), EC 3.6.1.1
   H2O + Diphosphate -> H+ + 2 Phosphate  (cytosol)
   Genes: WP_008794692.1

3. Phosphoenolpyruvate carboxykinase (PPCK), EC 4.1.1.49
   ATP + Oxaloacetate -> ADP + CO2 + Phosphoenolpyruvate  (cytosol)
   Genes: WP_008793645.1